One subsystem of halo_keggmodel_10 (Halo-GEM), a genome-scale metabolic model of an organism that the file does not name: 34 reactions and 65 genes.

1. (2S,3R)-3-hydroxybutane-1,2,3-tricarboxylate pyruvate-lyase (succinate-forming), EC 4.1.3.30
   (2S,3R)-3-Hydroxybutane-1,2,3-tricarboxylate <-> Pyruvate + Succinate  (system)
   Genes: g3228
   Note: Included by getKEGGModelFromOrganism (using HMMs)

2. L-Alanine:3-oxopropanoate aminotransferase, EC 2.6.1.18
   L-Alanine + 3-Oxopropanoate <-> Pyruvate + beta-Alanine  (system)
   Genes: g2840 or g2210 or g1456
   Note: Included by getKEGGModelFromOrganism (using HMMs)

3. beta-alanine:2-oxoglutarate aminotransferase, EC 2.6.1.19, 2.6.1.55
   2-Oxoglutarate + beta-Alanine <-> L-Glutamate + 3-Oxopropanoate  (system)
   Genes: g1461 or g2668 or g0505 or g2840 or g2210 or g1605
   Note: Included by getKEGGModelFromOrganism (using HMMs)

4. 3-Oxopropanoate:NAD+ oxidoreductase (decarboxylating, CoA-acetylating), EC 1.2.1.18, 1.2.1.27
   NAD+ + CoA + 3-Oxopropanoate <-> NADH + CO2 + Acetyl-CoA + H+  (system)
   Genes: g1455 or g1505 or g0884 or g0820
   Note: Included by getKEGGModelFromOrganism (using HMMs)

5. Acetyl-CoA:acetyl-CoA C-acetyltransferase, EC 2.3.1.9
   2 Acetyl-CoA <-> CoA + Acetoacetyl-CoA  (system)
   Genes: g2299 or g3280 or g3298 or g2206
   Note: Included by getKEGGModelFromOrganism (using HMMs)

6. acetoacetyl-CoA:acetate CoA-transferase, EC 2.8.3.8
   Acetate + Acetoacetyl-CoA <-> Acetyl-CoA + Acetoacetate  (system)
   Genes: g2209 or g2208 or g3925
   Note: Included by getKEGGModelFromOrganism (using HMMs)

7. 3-Oxopropanoate:NADP+ oxidoreductase (decarboxylating, CoA-acetylating), EC 1.2.1.18
   NADP+ + CoA + 3-Oxopropanoate <-> NADPH + CO2 + Acetyl-CoA + H+  (system)
   Genes: g1455 or g1505 or g0884 or g0820
   Note: Included by getKEGGModelFromOrganism (using HMMs)

8. acetyl-CoA:carbon-dioxide ligase (ADP-forming), EC 6.4.1.2
   ATP + Acetyl-CoA + HCO3- <-> ADP + Orthophosphate + Malonyl-CoA  (system)
   Genes: g0255 or g0079 or g0078 or g2476 or g3638
   Note: Included by getKEGGModelFromOrganism (using HMMs)

9. Succinate:CoA ligase (ADP-forming), EC 6.2.1.5
   ATP + CoA + Succinate <-> ADP + Orthophosphate + Succinyl-CoA  (system)
   Genes: g3035 or g3034
   Note: Included by getKEGGModelFromOrganism (using HMMs)

10. propanoate:CoA ligase (ADP-forming), EC 6.2.1.13
   ATP + CoA + Propanoate <-> ADP + Orthophosphate + Propanoyl-CoA  (system)
   Genes: g3843
   Note: Included by getKEGGModelFromOrganism (using HMMs)

11. propanoyl-CoA:NADP+ 2-oxidoreductase;, EC 1.3.1.84, 1.3.1.-
   NADP+ + Propanoyl-CoA <-> NADPH + H+ + Propenoyl-CoA  (system)
   Genes: g0863
   Note: Included by getKEGGModelFromOrganism (using HMMs)

12. 3-Hydroxypropionyl-CoA hydro-lyase, EC 4.2.1.17, 4.2.1.116
   3-Hydroxypropionyl-CoA <-> H2O + Propenoyl-CoA  (system)
   Genes: g3307 or g2965 or g1729 or g1628 or g2509 or g1178 or g0244
   Note: Included by getKEGGModelFromOrganism (using HMMs)

13. propanoyl-CoA:electron-transfer flavoprotein 2,3-oxidoreductase, EC 1.3.8.7
   Propanoyl-CoA + Electron-transferring flavoprotein <-> Propenoyl-CoA + Reduced electron-transferring flavoprotein  (system)
   Genes: g0245 or g3297
   Note: Included by getKEGGModelFromOrganism (using HMMs)

14. propanoyl-CoA:phosphate propanoyltransferase, EC 2.3.1.8, 2.3.1.222
   Orthophosphate + Propanoyl-CoA <-> CoA + Propanoyl phosphate  (system)
   Genes: g0105 or g2904
   Note: Included by getKEGGModelFromOrganism (using HMMs)

15. ATP:propanoate phosphotransferase, EC 2.7.2.1, 2.7.2.15
   ATP + Propanoate <-> ADP + Propanoyl phosphate  (system)
   Genes: g2905 or g0103
   Note: Included by getKEGGModelFromOrganism (using HMMs)

16. Propionyladenylate:CoA propionyltransferase, EC 6.2.1.1, 6.2.1.17
   CoA + Propionyladenylate <-> AMP + Propanoyl-CoA  (system)
   Genes: g1128 or g3782 or g3282
   Note: Included by getKEGGModelFromOrganism (using HMMs)

17. propanoyl-CoA:oxaloacetate C-propanoyltransferase (thioester-hydrolysing, 1-carboxyethyl-forming);, EC 2.3.3.5
   CoA + 2-Methylcitrate <-> H2O + Oxaloacetate + Propanoyl-CoA  (system)
   Genes: g3229
   Note: Included by getKEGGModelFromOrganism (using HMMs)

18. (S)-Methylmalonate semialdehyde:NAD+ oxidoreductase (CoA-propanoylating), EC 1.2.1.27
   NAD+ + CoA + (S)-Methylmalonate semialdehyde <-> NADH + CO2 + H+ + Propanoyl-CoA  (system)
   Genes: g1455 or g1505 or g0884 or g0820
   Note: Included by getKEGGModelFromOrganism (using HMMs)

19. 2-oxobutanoate:ferredoxin 2-oxidoreductase (CoA-propanoylating), EC 1.2.7.1
   CO2 + 2 H+ + Propanoyl-CoA + 2 Reduced ferredoxin -> CoA + 2-Oxobutanoate + 2 Oxidized ferredoxin  (system)
   Genes: g0050 or g1653
   Note: Included by getKEGGModelFromOrganism (using HMMs)

20. R10996, EC 1.2.4.4
   Thiamin diphosphate + 2-Oxobutanoate -> CO2 + 2-(alpha-Hydroxypropyl)thiamine diphosphate  (system)
   Genes: g3756 or g3757
   Note: Included by getKEGGModelFromOrganism (using HMMs)

21. R10997, EC 1.2.4.4
   Enzyme N6-(lipoyl)lysine + 2-(alpha-Hydroxypropyl)thiamine diphosphate -> Thiamin diphosphate + Enzyme N6-(S-propyldihydrolipoyl)lysine  (system)
   Genes: g3756 or g3757
   Note: Included by getKEGGModelFromOrganism (using HMMs)

22. propanoyl-CoA:enzyme N6-(dihydrolipoyl)lysine S-propanoyltransferase, EC 2.3.1.168
   CoA + Enzyme N6-(S-propyldihydrolipoyl)lysine -> Propanoyl-CoA + Enzyme N6-(dihydrolipoyl)lysine  (system)
   Genes: g3758
   Note: Included by getKEGGModelFromOrganism (using HMMs)

23. propanoyl-CoA:carbon-dioxide ligase (ADP-forming), EC 6.4.1.3
   ATP + Propanoyl-CoA + HCO3- <-> ADP + Orthophosphate + (S)-Methylmalonyl-CoA  (system)
   Genes: g0255 or g0079 or g0253
   Note: Included by getKEGGModelFromOrganism (using HMMs)

24. propanal:NAD+ oxidoreductase (CoA-propanoylating), EC 1.2.1.87
   NAD+ + CoA + Propanal <-> NADH + H+ + Propanoyl-CoA  (system)
   Genes: g2371
   Note: Included by getKEGGModelFromOrganism (using HMMs)

25. enzyme N6-(dihydrolipoyl)lysine:NAD+ oxidoreductase, EC 1.8.1.4
   NAD+ + Enzyme N6-(dihydrolipoyl)lysine <-> NADH + H+ + Enzyme N6-(lipoyl)lysine  (system)
   Genes: g3033 or g2494
   Note: Included by getKEGGModelFromOrganism (using HMMs)

26. glycerone-phosphate phosphate-lyase (methylglyoxal-forming), EC 4.2.3.3
   Glycerone phosphate <-> Orthophosphate + Methylglyoxal  (system)
   Genes: g3399
   Note: Included by getKEGGModelFromOrganism (using HMMs)

27. ATP:propanoate adenylyltransferase, EC 6.2.1.1, 6.2.1.17
   ATP + Propanoate <-> Diphosphate + Propionyladenylate  (system)
   Genes: g1128 or g3782 or g3282
   Note: Included by getKEGGModelFromOrganism (using HMMs)

28. Propane-1,3-diol:NAD+ 1-oxidoreductase, EC 1.1.1.202
   NADH + H+ + Propanal -> NAD+ + Propane-1-ol  (system)
   Genes: g1556
   Note: Included by getKEGGModelFromOrganism (using HMMs)

29. rxn02261, EC 3.1.2.4
   CoA + 3-Hydroxypropanoate <-> H2O + 3-Hydroxypropionyl-CoA  (system)
   Genes: g0244
   Note: Included by getKEGGModelFromOrganism (using HMMs)

30. (2S,3R)-3-Hydroxybutane-1,2,3-tricarboxylate hydro-lyase, EC 4.2.1.99
   (2S,3R)-3-Hydroxybutane-1,2,3-tricarboxylate <-> H2O + (Z)-But-2-ene-1,2,3-tricarboxylate  (system)
   Genes: g3688 or g3689
   Note: Included by getKEGGModelFromOrganism (using HMMs)

31. propane,NADH:oxygen oxidoreductase (2-hydroxylating), EC 1.14.13.227
   NADH + Oxygen + H+ + Propane -> H2O + NAD+ + Propan-2-ol  (system)
   Genes: g3586 or g1761
   Note: Included by getKEGGModelFromOrganism (using HMMs)

32. propan-2-ol:NAD+ oxidoreductase, EC 1.1.1.-
   NAD+ + Propan-2-ol <-> NADH + H+ + Acetone  (system)
   Genes: g2914 or g1068
   Note: Included by getKEGGModelFromOrganism (using HMMs)

33. (2S,3S)-2-hydroxybutane-1,2,3-tricarboxylate hydro-lyase (2-methyl-trans-aconitate forming), EC 4.2.1.117
   2-Methylcitrate -> H2O + 2-Methyl-trans-aconitate  (system)
   Genes: g1297 or g3230
   Note: Included by getKEGGModelFromOrganism (using HMMs)

34. R11264, EC 5.3.3.-
   2-Methyl-trans-aconitate -> (Z)-But-2-ene-1,2,3-tricarboxylate  (system)
   Genes: g3231
   Note: Included by getKEGGModelFromOrganism (using HMMs)

Genes: g2299, g3280, g3298, g2206, g3035, g3034, g3228, g1455, g1505, g0884, g0820, g0255, g0079, g0078, g2476, g3638, g2840, g2210, g1456, g1461, g2668, g0505, g1605, g0863, g3843, g0105, g2904, g1128, g3782, g3282, g3229, g3399, g0050, g1653, g2905, g0103, g2209, g2208, g3925, g0253, g1556, g3307, g2965, g1729, g1628, g2509, g1178, g0244, g3688, g3689, g0245, g3297, g3033, g2494, g2371, g3586, g1761, g2914, g1068, g3756, g3757, g3758, g1297, g3230, g3231

Subsystem: Propanoate metabolism